Burkholderia.gladioli_12_model (LanCong07/maize): Xenobiotic tolerance
Organism: Burkholderia gladioli
9 reactions and 1 gene.
The model file names no subsystems; reactions are grouped by the subsystem or pathway that their identifiers have in BiGG, VMH, KEGG or MetaCyc, so a group may be only a fragment of its pathway.

- H+ + 2 Nicotinamide adenine dinucleotide phosphate - reduced + 2 4 6 Trinitrotoluene -> 4 Hydroxylamino 2 6 dinitrotoluene + H2O + 2 Nicotinamide adenine dinucleotide phosphate in the cytosol. TNT nitroreductase 4 Hydroxylamino 2 6 dinitrotoluene, no gene assigned.
- 4 Hydroxylamino 2 6 dinitrotoluene + 2 4 6 trinitrotoluene Meisenheimer dihydride complex -> N N bis 3 5 dinitrotolyl amine + H2O + Nitrite in the cytosol. 2 4 6 dinitrotoluene meisenheimer dihydrideTNT derived hydroxylamines condensation, spontaneous (no gene).
- N N bis 3 5 dinitrotolyl amine [cytosol] + H+ [periplasm] -> N N bis 3 5 dinitrotolyl amine [extracellular space] + H+ [cytosol]. N N bis 3 5 dinitrotolyl  amine extrusion pump, encoded by bin2_SPAdes_re_assembly_contigs_fa_40.
- H+ + 2 Nicotinamide adenine dinucleotide phosphate - reduced + 2 4 6 Trinitrotoluene -> 2 Hydroxylamino 4 6 dinitrotoluene + H2O + 2 Nicotinamide adenine dinucleotide phosphate in the cytosol. TNT nitroreductase 2 Hydroxylamino 4 6 dinitrotoluene, no gene assigned.
- 2 Hydroxylamino 4 6 dinitrotoluene + 2 4 6 trinitrotoluene Meisenheimer dihydride complex -> N 2 methyl 3 5 dinitrophenyl 4 methyl 3 5 dinitroaniline + H2O + Nitrite in the cytosol. 2 4 6 dinitrotoluene meisenheimer dihydrideTNT derived hydroxylamines condensation, spontaneous (no gene).
- N 2 methyl 3 5 dinitrophenyl 4 methyl 3 5 dinitroaniline [cytosol] + H+ [periplasm] -> N 2 methyl 3 5 dinitrophenyl 4 methyl 3 5 dinitroaniline [extracellular space] + H+ [cytosol]. N  2 methyl 3 5 dinitrophenyl  4 methyl 3 5 dinitroaniline extrusion pump, encoded by bin2_SPAdes_re_assembly_contigs_fa_40.
- H+ + Nicotinamide adenine dinucleotide phosphate - reduced + 2 2 4 6 Trinitrotoluene -> Nicotinamide adenine dinucleotide phosphate + 2 2 4 6 Trinitrotoluene Meisenheimer monohydride complex in the cytosol. TNT nitroreductase Meisenheimer monohydride complex forming, no gene assigned.
- H+ + Nicotinamide adenine dinucleotide phosphate - reduced + 2 2 4 6 Trinitrotoluene Meisenheimer monohydride complex -> Nicotinamide adenine dinucleotide phosphate + 2 2 4 6 trinitrotoluene Meisenheimer dihydride complex in the cytosol. TNT nitroreductase Meisenheimer dihydride complex forming, no gene assigned.
- H+ [periplasm] + 2 4 6 Trinitrotoluene [cytosol] -> H+ [cytosol] + 2 4 6 Trinitrotoluene [extracellular space]. 2 4 6 trinitrotoluene extrusion pump, encoded by bin2_SPAdes_re_assembly_contigs_fa_40.